One subsystem of SRR9206189.asm1 (Gibbons-Lab/2021_microbiome_course_data), a genome-scale metabolic model of an organism or community that the file does not name: 59 reactions and 12 genes.
The model file names no subsystems; reactions are grouped by the subsystem or pathway that their identifiers have in BiGG, VMH, KEGG or MetaCyc, so a group may be only a fragment of its pathway.

- H2O + Nona 2 enoyl CoA <=> 3 Hydroxynonanoyl CoA in the cytosol. 3 hydroxyacyl CoA dehydratase  3 hydroxynonanoyl CoA, encoded by k141_111_22.
- 3 Hydroxynonanoyl CoA + NAD+ => 3 Oxononanoyl CoA + H+ + NADH in the cytosol. 3 hydroxyacyl CoA dehydrogenase  3 oxononaryl CoA, encoded by k141_51_67.
- 6 acetylthiohex 2 enoyl CoA + H2O <=> 3 Hydroxy 6 acetylthiohexanoyl CoA in the cytosol. 3 hydroxyacyl CoA dehydratase  3 hydroxy 6 acetylthiohexanoyl CoA, encoded by k141_111_22.
- 3 Hydroxy 6 acetylthiohexanoyl CoA + NAD+ => 3 Oxo 6 acetylthiohexanoyl CoA + H+ + NADH in the cytosol. 3 hydroxyacyl CoA dehydrogenase  3 oxo 6acetylthiohexanoyl CoA, encoded by k141_51_67.
- 3 hydroxy 11Z octadecenyl CoA <=> H2O + Trans cis octadeca 2 11 dienoyl CoA in the cytosol. 3 hydroxyacyl CoA dehydratase  3 hydroxy  11Z  octadecenyl CoA, encoded by k141_111_22.
- FAD + Vaccenyl coenzyme A <=> FADH2 + Trans cis octadeca 2 11 dienoyl CoA in the cytosol. Acyl CoA dehydrogenase  vaccenyl CoA, no gene assigned.
- S 3 hydroxy 7Z tetradecenyl CoA <=> H2O + Trans cis tetradeca 2 7 dienoyl CoA in the cytosol. 3 hydroxyacyl CoA dehydratase  3 hydroxy  7Z  tetradecenyl CoA, encoded by k141_111_22.
- S 3 hydroxy 5Z dodedecenyl CoA <=> Trans cis dodedeca 2 5 dienoyl CoA + H2O in the cytosol. 3 hydroxyacyl CoA dehydratase  3 hydroxy  5Z  dodedecenyl CoA, encoded by k141_111_22.
- 3-hydroxy-(5Z)-dodecenoyl-CoA <=> H2O + Trans cis tetradeca 2 5 dienoyl CoA in the cytosol. 3 hydroxyacyl CoA dehydratase  3 hydroxy  5Z  tetradecenyl CoA, encoded by k141_111_22.
- S 3 hydroxy 5Z 8Z tetradecedienyl CoA <=> H2O + Trans cis cis tetradec 2 5 8 trienoyl CoA in the cytosol. 3 hydroxyacyl CoA dehydratase  3 hydroxy  5Z 8Z  tetradec dienyl CoA, encoded by k141_111_22.
- S 3 hydroxy 6Z dodedecenyl CoA <=> Trans cis dodedec 2 6 dienoyl CoA + H2O in the cytosol. 3 hydroxyacyl CoA dehydratase  3 hydroxy  6Z  dodedecenyl CoA, encoded by k141_111_22.
- 3 Hydroxy 4Z decenoyl CoA <=> 2 trans 4 cis decadienoyl CoA + H2O in the cytosol. 3 hydroxyacyl CoA dehydratase  3 hydroxy  4Z  decenyl CoA, encoded by k141_111_22.
- H2O + Linoleic coenzyme A => CoA + H+ + Linoleic acid (all cis C18:2) n-6 in the cytosol. Linoleoyl-CoA hydrolase (18:2(9Z,12Z)) (EC 3.1.2.2), no gene assigned.
- ATP + CoA + Tetradecenoate (n-C14:1) => AMP + Diphosphate + Tetradecenoyl-CoA (n-C14:1CoA) in the cytosol. Fatty acid  CoA ligase  tetradecenoate (EC 6.2.1.3), encoded by k141_29_23 or k141_29_53 or k141_3_47 or k141_98_148.
- ATP [cytosol] + CoA [cytosol] + H+ [periplasm] + Vaccenic acid [periplasm] => AMP [cytosol] + H+ [cytosol] + Diphosphate [cytosol] + Vaccenyl coenzyme A [cytosol]. Fatty acid CoA ligase  octadecenoate transport via vectoral Co A coupling, encoded by k141_29_23 or k141_5_76.
- H2O + Vaccenyl coenzyme A => CoA + H+ + Vaccenic acid in the cytosol. Palmitoyl Coenzyme A Hydrolase, no gene assigned.
- ATP + CoA + Hexanoate (n-C6:0) => AMP + Hexanoyl-CoA (n-C6:0CoA) + Diphosphate in the cytosol. Fatty acid  CoA ligase  hexanoate, encoded by k141_29_23.
- ATP [cytosol] + CoA [cytosol] + H+ [periplasm] + Heptanoate [periplasm] => AMP [cytosol] + H+ [cytosol] + Heptanoyl-COA [cytosol] + Diphosphate [cytosol]. Fatty acid  CoA ligase  heptanoate transport via vectoral Co A coupling, encoded by k141_29_23 or k141_5_76.
- FAD + Heptanoyl-COA + 2 H+ <=> FADH2 + Hep 2 enoyl CoA in the cytosol. Acyl CoA dehydrogenase  heptanoyl CoA, no gene assigned.
- H2O + Hep 2 enoyl CoA <=> 3 Hydroxyheptanoyl CoA in the cytosol. 3 hydroxyacyl CoA dehydratase  3 hydroxyheptanoyl CoA, encoded by k141_111_22.
- 3 Hydroxyheptanoyl CoA + NAD+ => 3 oxoheptanoyl CoA + H+ + NADH in the cytosol. 3 hydroxyacyl CoA dehydrogenase   3 oxoheptaryl CoA, encoded by k141_51_67.
- 3 oxoheptanoyl CoA + CoA => Acetyl-CoA + Pentanoyl-CoA in the cytosol. Acetyl CoA C acyltransferase  3 oxoheptaryl CoA, no gene assigned.
- Acetyl-CoA + 8 H+ + 3 Malonyl CoA + 6 NADPH => 3 CO2 + 4 CoA + 2 H2O + 6 NADP+ + Octanoate (n-C8:0) in the cytosol. Fatty acid synthase  n C80   lumped reaction (EC 2.3.1.85), encoded by k141_5_94.
- 3 H+ + Malonyl CoA + 2 NADPH + Octanoate (n-C8:0) => CO2 + CoA + Decanoate (n-C10:0) + H2O + 2 NADP+ in the cytosol. Fatty acid synthase  n C100 (EC 2.3.1.85), encoded by k141_5_94.
- Decanoate (n-C10:0) + 3 H+ + Malonyl CoA + 2 NADPH => CO2 + CoA + Dodecanoate (n-C12:0) + H2O + 2 NADP+ in the cytosol. Fatty acid synthase  n C120 (EC 2.3.1.85), encoded by k141_5_94.
- Dodecanoate (n-C12:0) + 3 H+ + Malonyl CoA + 2 NADPH => CO2 + CoA + H2O + 2 NADP+ + Tetradecanoate (n-C14:0) in the cytosol. Fatty acid synthase  n C140 (EC 2.3.1.85), encoded by k141_46_3 or k141_5_94.
- 3 H+ + Malonyl CoA + 2 NADPH + Tetradecanoate (n-C14:0) => CO2 + CoA + H2O + Hexadecanoate (n-C16:0) + 2 NADP+ in the cytosol. Fatty acid synthase  n C160 (EC 2.3.1.85), encoded by k141_5_94.
- 3 H+ + Hexadecanoate (n-C16:0) + Malonyl CoA + 2 NADPH => CO2 + CoA + H2O + 2 NADP+ + Octadecanoate (n-C18:0) in the cytosol. Fatty acid synthase  n C180 (EC 2.3.1.85), encoded by k141_5_94.
- ATP + 9 CoA + 8 FAD + 8 H2O + 8 NAD+ + Octadecanoate (n-C18:0) => 9 Acetyl-CoA + AMP + 8 FADH2 + 8 H+ + 8 NADH + Diphosphate in the cytosol. Fatty acid oxidation (octadecanoate), no gene assigned.
- 4 H+ + Hexadecanoate (n-C16:0) + Malonyl CoA + 3 NADPH + O2 => CO2 + CoA + 3 H2O + 3 NADP+ + Octadecenoate (n-C18:1) in the cytosol. Fatty acid synthase  n C181, encoded by k141_5_94.
- 4 H+ + Malonyl CoA + 3 NADPH + O2 + Tetradecanoate (n-C14:0) => CO2 + CoA + 3 H2O + Hexadecenoate (n-C16:1) + 3 NADP+ in the cytosol. Fatty acid synthase  n C161, encoded by k141_5_94.
- ATP + CoA + Dodecanoate (n-C12:0) => AMP + Dodecanoyl-CoA (n-C12:0CoA) + Diphosphate in the cytosol. Long-Chain-Fatty-Acid Coenzyme A Ligase, encoded by k141_29_23 or k141_29_53 or k141_3_47 or k141_98_148.
- H2O + Pentanoyl-CoA => CoA + H+ + Pentanoate in the cytosol. Fatty acid CoA thioesterase  pentanoate, no gene assigned.
- ATP + CoA + Pentanoate => AMP + Diphosphate + Pentanoyl-CoA in the cytosol. Fatty acid  CoA ligase  pentanoate, encoded by k141_29_23.
- H2O + Heptanoyl-COA => CoA + H+ + Heptanoate in the cytosol. Fatty acid CoA thioesterase  heptanoate, no gene assigned.
- ATP + CoA + Heptanoate => AMP + Heptanoyl-COA + Diphosphate in the cytosol. Acyl-CoA synthetase (7:0), encoded by k141_29_23 or k141_98_148.
- ATP [cytosol] + CoA [cytosol] + H+ [periplasm] + 10 Phenyldecanoic acid [periplasm] => AMP [cytosol] + H+ [cytosol] + Phenyl Decanoyl CoA Phe C100CoA [cytosol] + Diphosphate [cytosol]. Fatty acid  CoA ligase  Phenyl decanoate transport via vectoral Co A coupling, encoded by k141_29_23 or k141_5_76.
- FAD + Phenyl Decanoyl CoA Phe C100CoA + 2 H+ <=> FADH2 + Phenyl deca 2 enoyl CoA in the cytosol. Acyl CoA dehydrogenase  Phenyldecanoyl CoA, encoded by k141_24_57.
- ATP [cytosol] + CoA [cytosol] + H+ [periplasm] + 5 phenylvaleric acid [periplasm] => AMP [cytosol] + H+ [cytosol] + Diphosphate [cytosol] + Phenyl Pentanoyl CoA Phe C50CoA [cytosol]. Fatty acid  CoA ligase  Phenyl pentanoate transport via vectoral Co A coupling, encoded by k141_29_23 or k141_5_76.
- FAD + Phenyl Pentanoyl CoA Phe C50CoA + 2 H+ <=> FADH2 + Phenyl pent 2 enoyl CoA in the cytosol. Acyl CoA dehydrogenase  Phenylpentanoyl CoA, encoded by k141_24_57.
- ATP [cytosol] + CoA [cytosol] + H+ [periplasm] + 6 Phenylhexanoic acid [periplasm] => AMP [cytosol] + H+ [cytosol] + Phenyl Hexanoyl CoA Phe C160CoA [cytosol] + Diphosphate [cytosol]. Fatty acid  CoA ligase  Phenyl hexanoate transport via vectoral Co A coupling, encoded by k141_29_23 or k141_5_76.
- FAD + Phenyl Hexanoyl CoA Phe C160CoA + 2 H+ <=> FADH2 + Phenyl hexa 2 enoyl CoA in the cytosol. Acyl CoA dehydrogenase  Phenylhexanoyl CoA, encoded by k141_24_57.
- ATP [cytosol] + CoA [cytosol] + H+ [periplasm] + 7 Phenylheptanoic acid [periplasm] => AMP [cytosol] + H+ [cytosol] + Phenyl Heptanoyl CoA Phe C70CoA [cytosol] + Diphosphate [cytosol]. Fatty acid  CoA ligase  Phenyl heptanoate transport via vectoral Co A coupling, encoded by k141_29_23 or k141_5_76.
- FAD + Phenyl Heptanoyl CoA Phe C70CoA + 2 H+ <=> FADH2 + Phenyl hepta 2 enoyl CoA in the cytosol. Acyl CoA dehydrogenase  Phenylheptanoyl CoA, encoded by k141_24_57.
- ATP [cytosol] + CoA [cytosol] + H+ [periplasm] + 8 Phenyloctanoic acid [periplasm] => AMP [cytosol] + H+ [cytosol] + Phenyl Octanoyl CoA Phe C80CoA [cytosol] + Diphosphate [cytosol]. Fatty acid  CoA ligase  Phenyl octanoate transport via vectoral Co A coupling, encoded by k141_29_23 or k141_5_76.
- FAD + Phenyl Octanoyl CoA Phe C80CoA + 2 H+ <=> FADH2 + Phenyl octa 2 enoyl CoA in the cytosol. Acyl CoA dehydrogenase  Phenyloctanoyl CoA, encoded by k141_24_57.
- ATP [cytosol] + CoA [cytosol] + H+ [periplasm] + 9 Phenylnonanoic acid [periplasm] => AMP [cytosol] + H+ [cytosol] + Phenyl nonanoyl CoA Phe C90CoA [cytosol] + Diphosphate [cytosol]. Fatty acid  CoA ligase  Phenyl nonanoate transport via vectoral Co A coupling, encoded by k141_29_23 or k141_5_76.
- FAD + Phenyl nonanoyl CoA Phe C90CoA + 2 H+ <=> FADH2 + Phenyl nona 2 enoyl CoA in the cytosol. Acyl CoA dehydrogenase  Phenylnonanoyl CoA, encoded by k141_24_57.
- 3 hydroxy 11Z octadecenyl CoA + NAD+ => 3 oxo 11Z octadecenyl CoA + H+ + NADH in the cytosol. 3 hydroxyacyl CoA dehydrogenase  3 oxo  11Z  octadecenyl CoA, encoded by k141_51_67.
- 3 oxo 11Z octadecenyl CoA + CoA => Acetyl-CoA + Hexadecenoyl-CoA (n-C16:1CoA) in the cytosol. Acetyl CoA C acyltransferase  cis hexadec 9 enoyl CoA, no gene assigned.
- S 3 hydroxy 7Z tetradecenyl CoA + NAD+ => 3 oxo 7Z tetradecenyl CoA + H+ + NADH in the cytosol. 3 hydroxyacyl CoA dehydrogenase  3 oxo  7Z  tetradecenyl CoA, encoded by k141_51_67.
- S 3 hydroxy 5Z dodedecenyl CoA + NAD+ => 3 oxo 5Z dodedecenyl CoA + H+ + NADH in the cytosol. 3 hydroxyacyl CoA dehydrogenase  3 oxo  5Z  dodedecenyl CoA, encoded by k141_51_67.
- 3-hydroxy-(5Z)-dodecenoyl-CoA + NAD+ => 3 oxo 5Z tetradecenyl CoA + H+ + NADH in the cytosol. 3 hydroxyacyl CoA dehydrogenase  3 oxo  5Z  tetradecenyl CoA, encoded by k141_51_67.
- S 3 hydroxy 5Z 8Z tetradecedienyl CoA + NAD+ => 3 oxo 5Z 8Z tetradec dienyl CoA + H+ + NADH in the cytosol. 3 hydroxyacyl CoA dehydrogenase  3 oxo  5Z 8Z  tetradec dienyl CoA, encoded by k141_51_67.
- S 3 hydroxy 6Z dodedecenyl CoA + NAD+ => 3 oxo 6Z dodedecenyl CoA + H+ + NADH in the cytosol. 3 hydroxyacyl CoA dehydrogenase  3 oxo  6Z  dodedecenyl CoA, encoded by k141_51_67.
- 3 Hydroxy 4Z decenoyl CoA + NAD+ => 3 oxo 4Z decenoyl CoA + H+ + NADH in the cytosol. 3 hydroxyacyl CoA dehydrogenase  3 oxo  4Z  decenyl CoA, encoded by k141_51_67.
- H+ + Malonyl CoA => Acetyl-CoA + CO2 in the cytosol. Malonyl-CoA Decarboxylase cytoplasmic (EC 4.1.1.9), encoded by k141_123_27 and k141_42_60.
- H2O + Nonanoyl CoA => CoA + H+ + Nonanoate in the cytosol. Fatty acid CoA thioesterase  nonanoate, no gene assigned.
- ATP + CoA + Nonanoate => AMP + Nonanoyl CoA + Diphosphate in the cytosol. Fatty acid  CoA ligase  nonanoic acid, encoded by k141_29_23.

Genes: k141_24_57, k141_111_22, k141_29_23, k141_29_53, k141_3_47, k141_98_148, k141_5_76, k141_5_94, k141_46_3, k141_51_67, k141_123_27, k141_42_60

Subsystem: Fatty Acid Metabolism